Shewanella_pealeana_ATCC_700345_SEED_model (yw595/SEED): Glycerol and Glycerol-3-phosphate Uptake and Utilization
Organism: Shewanella pealeana ATCC 700345
7 reactions and 5 genes.

reaction | equation | compartment | EC | gene rule | PMID
rxn01416: thiosulfate:cyanide sulfurtranserase | HCN + H2S2O3 <-> Sulfite + Thiocyanate | cytosol | 2.8.1.1 | peg.107 | -
rxn00615: ATP:glycerol 3-phosphotransferase | ATP + Glycerol <-> ADP + Glycerol-3-phosphate | cytosol | 2.7.1.30 | peg.3981 | -
rxn01073: sn-Glycero-3-phosphoethanolamine glycerophosphohydrolase | H2O + Glycerophosphoethanolamine <-> Glycerol-3-phosphate + Aminoethanol | cytosol | 3.1.4.46 | peg.3701 | -
rxn00611: sn-Glycerol-3-phosphate:NAD+ 2-oxidoreductase | NAD + Glycerol-3-phosphate <-> NADH + H+ + Glycerone-phosphate | cytosol | 1.1.1.8 | peg.4398 | -
rxn00616: sn-Glycerol-3-phosphate:(acceptor) 2-oxidoreductase | FAD + Glycerol-3-phosphate <-> Glycerone-phosphate + FADH2 | cytosol | 1.1.99.5 | peg.781 | -
rxn00612: sn-Glycerol-3-phosphate:NADP+ 2-oxidoreductase | NADP + Glycerol-3-phosphate <-> NADPH + H+ + Glycerone-phosphate | cytosol | 1.1.1.94 | peg.4398 | -
rxn00758: sn-Glycero-3-phosphocholine glycerophosphohydrolase | H2O + Glycerophosphocholine <-> Glycerol-3-phosphate + Choline | cytosol | 3.1.4.46 | peg.3701 | -